One subsystem of iEcE24377_1341 (pascalaldo/bigg_models_data), a genome-scale metabolic model of an organism or community that the file does not name: 331 reactions and 240 genes (part 2 of 2).
The model file names no subsystems; reactions are grouped by the subsystem or pathway that their identifiers have in BiGG, VMH, KEGG or MetaCyc, so a group may be only a fragment of its pathway.

- ATP [cytosol] + H2O [cytosol] + Maltohexaose [periplasm] -> ADP [cytosol] + H+ [cytosol] + Maltohexaose [cytosol] + Phosphate [cytosol]. maltohexaose transport via ABC system (periplasm), encoded by EcE24377A_4586 and EcE24377A_4584 and EcE24377A_4583 and EcE24377A_4587.
- ATP [cytosol] + H2O [cytosol] + Maltopentaose [periplasm] -> ADP [cytosol] + H+ [cytosol] + Maltopentaose [cytosol] + Phosphate [cytosol]. maltopentaose transport via ABC system (periplasm), encoded by EcE24377A_4586 and EcE24377A_4584 and EcE24377A_4583 and EcE24377A_4587.
- ATP [cytosol] + H2O [cytosol] + Maltotriose [periplasm] -> ADP [cytosol] + H+ [cytosol] + Maltotriose [cytosol] + Phosphate [cytosol]. Maltotriose transport via ABC system (periplasm) (EC 3.6.3), encoded by EcE24377A_4586 and EcE24377A_4584 and EcE24377A_4583 and EcE24377A_4587.
- ATP [cytosol] + H2O [cytosol] + Maltotetraose [periplasm] -> ADP [cytosol] + H+ [cytosol] + Maltotetraose [cytosol] + Phosphate [cytosol]. maltotetraose transport via ABC system (periplasm) (EC 3.6.3), encoded by EcE24377A_4586 and EcE24377A_4584 and EcE24377A_4583 and EcE24377A_4587.
- ATP [cytosol] + H2O [cytosol] + Maltose [periplasm] -> ADP [cytosol] + H+ [cytosol] + Maltose [cytosol] + Phosphate [cytosol]. maltose transport via ABC system (periplasm) (EC 3.6.3.19), encoded by EcE24377A_4586 and EcE24377A_4584 and EcE24377A_4583 and EcE24377A_4587.
- Maltose [periplasm] + Phosphoenolpyruvate [cytosol] -> Maltose 6'-phosphate [cytosol] + Pyruvate [cytosol]. maltose transport via PEP:Pyr PTS (periplasm), encoded by EcE24377A_2704 and EcE24377A_1829 and EcE24377A_2702 and EcE24377A_2703.
- D-Mannose 6-phosphate [periplasm] + 2 Phosphate [cytosol] -> D-Mannose 6-phosphate [cytosol] + 2 Phosphate [periplasm]. Mannose-6-phosphate transport via phosphate antiport (periplasm), encoded by EcE24377A_4174.
- 2(alpha-D-Mannosyl)-D-glycerate [periplasm] + Phosphoenolpyruvate [cytosol] -> 2(alpha-D-Mannosyl-6-phosphate)-D-glycerate [cytosol] + Pyruvate [cytosol]. 2-O-alpha-mannosyl-D-glycerate transport via PEP:Pyr PTS (periplasm), encoded by EcE24377A_0757 and EcE24377A_2702 and EcE24377A_2703.
- D-Mannose [periplasm] + Phosphoenolpyruvate [cytosol] -> D-Mannose 6-phosphate [cytosol] + Pyruvate [cytosol]. D-mannose transport via PEP:Pyr PTS (periplasm), encoded by EcE24377A_2045 and EcE24377A_2046 and EcE24377A_2047 and EcE24377A_2702 and EcE24377A_2703.
- Methanol [periplasm] <-> Methanol [cytosol]. Methanol reversible transport via diffusion (periplasm), spontaneous (no gene).
- ATP [cytosol] + H2O [cytosol] + D-Methionine [periplasm] -> ADP [cytosol] + H+ [cytosol] + D-Methionine [cytosol] + Phosphate [cytosol]. D-methionine transport via ABC system (periplasm), encoded by EcE24377A_0205 and EcE24377A_0206 and EcE24377A_0204.
- ATP [cytosol] + H2O [cytosol] + L-Methionine Sulfoxide [periplasm] -> ADP [cytosol] + H+ [cytosol] + L-Methionine Sulfoxide [cytosol] + Phosphate [cytosol]. L-methionine S-oxide transport via ABC system (periplasm), no gene assigned.
- ATP [cytosol] + H2O [cytosol] + L-methionine-R-sulfoxide [periplasm] -> ADP [cytosol] + H+ [cytosol] + L-methionine-R-sulfoxide [cytosol] + Phosphate [cytosol]. L-methionine R-oxide transport via ABC system (periplasm), no gene assigned.
- ATP [cytosol] + H2O [cytosol] + L-Methionine [periplasm] -> ADP [cytosol] + H+ [cytosol] + L-Methionine [cytosol] + Phosphate [cytosol]. L-methionine transport via ABC system (periplasm), encoded by EcE24377A_0205 and EcE24377A_0206 and EcE24377A_0204.
- D-Mannitol [periplasm] + Phosphoenolpyruvate [cytosol] -> D-Mannitol 1-phosphate [cytosol] + Pyruvate [cytosol]. mannitol transport via PEP:Pyr PTS (periplasm), encoded by EcE24377A_4098 and EcE24377A_2702 and EcE24377A_2703.
- H+ [periplasm] + Mn2+ [periplasm] -> H+ [cytosol] + Mn2+ [cytosol]. manganese (Mn+2) transport in via proton symport (periplasm), encoded by EcE24377A_2682.
- ATP [cytosol] + H2O [cytosol] + methanesulfonate [periplasm] -> ADP [cytosol] + H+ [cytosol] + methanesulfonate [cytosol] + Phosphate [cytosol]. methanesulfonate transport via ABC system (periplasm), encoded by EcE24377A_1051 and EcE24377A_1035 and EcE24377A_1036.
- Nicotinate [periplasm] -> Nicotinate [cytosol]. Nicotinic acid uptake (periplasm), no gene assigned.
- NMN [periplasm] -> NMN [cytosol]. NMN permease (periplasm), encoded by EcE24377A_0779.
- H2O [cytosol] + NMN [periplasm] -> H+ [cytosol] + Nicotinamide [cytosol] + alpha-D-Ribose 5-phosphate [cytosol]. NMN transport via NMN glycohydrolase (periplasm) (EC 3.2.2.14), no gene assigned.
- 2 H+ [periplasm] + Orotate [periplasm] -> 2 H+ [cytosol] + Orotate [cytosol]. Orotate transport via proton symport (2 H) (periplasm), encoded by EcE24377A_4016.
- ATP [cytosol] + H2O [cytosol] + 1,2-didodecanoyl-sn-glycerol 3-phosphate [cytosol] -> ADP [cytosol] + H+ [cytosol] + 1,2-didodecanoyl-sn-glycerol 3-phosphate [periplasm] + Phosphate [cytosol]. phosphatidate transport via ABC system (n-C12:0, periplasm), encoded by EcE24377A_1012.
- ATP [cytosol] + H2O [cytosol] + 1,2-ditetradecanoyl-sn-glycerol 3-phosphate [cytosol] -> ADP [cytosol] + H+ [cytosol] + 1,2-ditetradecanoyl-sn-glycerol 3-phosphate [periplasm] + Phosphate [cytosol]. phosphatidate transport via ABC system (n-C14:0, periplasm), encoded by EcE24377A_1012.
- ATP [cytosol] + H2O [cytosol] + 1,2-ditetradec-7-enoyl-sn-glycerol 3-phosphate [cytosol] -> ADP [cytosol] + H+ [cytosol] + 1,2-ditetradec-7-enoyl-sn-glycerol 3-phosphate [periplasm] + Phosphate [cytosol]. phosphatidate transport via ABC system (n-C14:1, periplasm), encoded by EcE24377A_1012.
- ATP [cytosol] + H2O [cytosol] + 1,2-dihexadecanoyl-sn-glycerol 3-phosphate [cytosol] -> ADP [cytosol] + H+ [cytosol] + 1,2-dihexadecanoyl-sn-glycerol 3-phosphate [periplasm] + Phosphate [cytosol]. phosphatidate transport via ABC system (n-C16:0, periplasm), encoded by EcE24377A_1012.
- ATP [cytosol] + H2O [cytosol] + 1,2-dihexadec-9-enoyl-sn-glycerol 3-phosphate [cytosol] -> ADP [cytosol] + H+ [cytosol] + 1,2-dihexadec-9-enoyl-sn-glycerol 3-phosphate [periplasm] + Phosphate [cytosol]. phosphatidate transport via ABC system (n-C16:1, periplasm), encoded by EcE24377A_1012.
- ATP [cytosol] + H2O [cytosol] + 1,2-dioctadecanoyl-sn-glycerol 3-phosphate [cytosol] -> ADP [cytosol] + H+ [cytosol] + 1,2-dioctadecanoyl-sn-glycerol 3-phosphate [periplasm] + Phosphate [cytosol]. phosphatidate transport via ABC system (n-C18:0, periplasm), encoded by EcE24377A_1012.
- ATP [cytosol] + H2O [cytosol] + 1,2-dioctadec-11-enoyl-sn-glycerol 3-phosphate [cytosol] -> ADP [cytosol] + H+ [cytosol] + 1,2-dioctadec-11-enoyl-sn-glycerol 3-phosphate [periplasm] + Phosphate [cytosol]. phosphatidate transport via ABC system (n-C18:1, periplasm), encoded by EcE24377A_1012.
- H+ [periplasm] + Phenylacetaldehyde [periplasm] <-> H+ [cytosol] + Phenylacetaldehyde [cytosol]. phenylacetaldehyde reversible transport via proton symport (periplasm), no gene assigned.
- ATP [cytosol] + H2O [cytosol] + phosphatidylethanolamine (didodecanoyl, n-C12:0) [cytosol] -> ADP [cytosol] + H+ [cytosol] + phosphatidylethanolamine (didodecanoyl, n-C12:0) [periplasm] + Phosphate [cytosol]. phosphatidylethanolamine transport via ABC system (n-C12:0, periplasm), encoded by EcE24377A_1012.
- ATP [cytosol] + H2O [cytosol] + phosphatidylethanolamine (ditetradecanoyl, n-C14:0) [cytosol] -> ADP [cytosol] + H+ [cytosol] + phosphatidylethanolamine (ditetradecanoyl, n-C14:0) [periplasm] + Phosphate [cytosol]. phosphatidylethanolamine transport via ABC system (n-C14:0, periplasm), encoded by EcE24377A_1012.
- ATP [cytosol] + H2O [cytosol] + phosphatidylethanolamine (ditetradec-7-enoyl, n-C14:1) [cytosol] -> ADP [cytosol] + H+ [cytosol] + phosphatidylethanolamine (ditetradec-7-enoyl, n-C14:1) [periplasm] + Phosphate [cytosol]. phosphatidylethanolamine transport via ABC system (n-C14:1, periplasm), encoded by EcE24377A_1012.
- ATP [cytosol] + H2O [cytosol] + phosphatidylethanolamine (dihexadecanoyl, n-C16:0) [cytosol] -> ADP [cytosol] + H+ [cytosol] + phosphatidylethanolamine (dihexadecanoyl, n-C16:0) [periplasm] + Phosphate [cytosol]. phosphatidylethanolamine transport via ABC system (n-C16:0, periplasm), encoded by EcE24377A_1012.
- ATP [cytosol] + H2O [cytosol] + phosphatidylethanolamine (dihexadec-9enoyl, n-C16:1) [cytosol] -> ADP [cytosol] + H+ [cytosol] + phosphatidylethanolamine (dihexadec-9enoyl, n-C16:1) [periplasm] + Phosphate [cytosol]. phosphatidylethanolamine transport via ABC system (n-C16:1, periplasm), encoded by EcE24377A_1012.
- ATP [cytosol] + H2O [cytosol] + phosphatidylethanolamine (dioctadecanoyl, n-C18:0) [cytosol] -> ADP [cytosol] + H+ [cytosol] + phosphatidylethanolamine (dioctadecanoyl, n-C18:0) [periplasm] + Phosphate [cytosol]. phosphatidylethanolamine transport via ABC system (n-C18:0, periplasm), encoded by EcE24377A_1012.
- ATP [cytosol] + H2O [cytosol] + phosphatidylethanolamine (dioctadec-11-enoyl, n-C18:1) [cytosol] -> ADP [cytosol] + H+ [cytosol] + phosphatidylethanolamine (dioctadec-11-enoyl, n-C18:1) [periplasm] + Phosphate [cytosol]. phosphatidylethanolamine transport via ABC system (n-C18:1, periplasm), encoded by EcE24377A_1012.
- ATP [cytosol] + H2O [cytosol] + Phosphatidylglycerol (didodecanoyl, n-C12:0) [cytosol] -> ADP [cytosol] + H+ [cytosol] + Phosphatidylglycerol (didodecanoyl, n-C12:0) [periplasm] + Phosphate [cytosol]. phosphatidylglycerol transport via ABC system (n-C12:0, periplasm), encoded by EcE24377A_1012.
- ATP [cytosol] + H2O [cytosol] + Phosphatidylglycerol (ditetradecanoyl, n-C14:0) [cytosol] -> ADP [cytosol] + H+ [cytosol] + Phosphatidylglycerol (ditetradecanoyl, n-C14:0) [periplasm] + Phosphate [cytosol]. phosphatidylglycerol transport via ABC system (n-C14:0, periplasm), encoded by EcE24377A_1012.
- ATP [cytosol] + H2O [cytosol] + Phosphatidylglycerol (ditetradec-7-enoyl, n-C14:1) [cytosol] -> ADP [cytosol] + H+ [cytosol] + Phosphatidylglycerol (ditetradec-7-enoyl, n-C14:1) [periplasm] + Phosphate [cytosol]. phosphatidylglycerol transport via ABC system (n-C14:1, periplasm), encoded by EcE24377A_1012.
- ATP [cytosol] + H2O [cytosol] + Phosphatidylglycerol (dihexadecanoyl, n-C16:0) [cytosol] -> ADP [cytosol] + H+ [cytosol] + Phosphatidylglycerol (dihexadecanoyl, n-C16:0) [periplasm] + Phosphate [cytosol]. phosphatidylglycerol transport via ABC system (n-C16:0, periplasm), encoded by EcE24377A_1012.
- ATP [cytosol] + H2O [cytosol] + Phosphatidylglycerol (dihexadec-9-enoyl, n-C16:1) [cytosol] -> ADP [cytosol] + H+ [cytosol] + Phosphatidylglycerol (dihexadec-9-enoyl, n-C16:1) [periplasm] + Phosphate [cytosol]. phosphatidylglycerol transport via ABC system (n-C16:1, periplasm), encoded by EcE24377A_1012.
- ATP [cytosol] + H2O [cytosol] + Phosphatidylglycerol (dioctadecanoyl, n-C18:0) [cytosol] -> ADP [cytosol] + H+ [cytosol] + Phosphatidylglycerol (dioctadecanoyl, n-C18:0) [periplasm] + Phosphate [cytosol]. phosphatidylglycerol transport via ABC system (n-C18:0, periplasm), encoded by EcE24377A_1012.
- ATP [cytosol] + H2O [cytosol] + Phosphatidylglycerol (dioctadec-11-enoyl, n-C18:1) [cytosol] -> ADP [cytosol] + H+ [cytosol] + Phosphatidylglycerol (dioctadec-11-enoyl, n-C18:1) [periplasm] + Phosphate [cytosol]. phosphatidylglycerol transport via ABC system (n-C18:1, periplasm), encoded by EcE24377A_1012.
- ATP [cytosol] + H2O [cytosol] + Phosphatidylglycerophosphate (didodecanoyl, n-C12:0) [cytosol] -> ADP [cytosol] + H+ [cytosol] + Phosphatidylglycerophosphate (didodecanoyl, n-C12:0) [periplasm] + Phosphate [cytosol]. phosphatidylglycerophosphate transport via ABC system (n-C12:0, periplasm), encoded by EcE24377A_1012.
- ATP [cytosol] + H2O [cytosol] + Phosphatidylglycerophosphate (ditetradecanoyl, n-C14:0) [cytosol] -> ADP [cytosol] + H+ [cytosol] + Phosphatidylglycerophosphate (ditetradecanoyl, n-C14:0) [periplasm] + Phosphate [cytosol]. phosphatidylglycerophosphate transport via ABC system (n-C14:0, periplasm), encoded by EcE24377A_1012.
- ATP [cytosol] + H2O [cytosol] + Phosphatidylglycerophosphate (ditetradec-7-enoyl, n-C14:1) [cytosol] -> ADP [cytosol] + H+ [cytosol] + Phosphatidylglycerophosphate (ditetradec-7-enoyl, n-C14:1) [periplasm] + Phosphate [cytosol]. phosphatidylglycerophosphate transport via ABC system (n-C14:1, periplasm), encoded by EcE24377A_1012.
- ATP [cytosol] + H2O [cytosol] + Phosphatidylglycerophosphate (dihexadecanoyl, n-C16:0) [cytosol] -> ADP [cytosol] + H+ [cytosol] + Phosphatidylglycerophosphate (dihexadecanoyl, n-C16:0) [periplasm] + Phosphate [cytosol]. phosphatidylglycerophosphate transport via ABC system (n-C16:0, periplasm), encoded by EcE24377A_1012.
- ATP [cytosol] + H2O [cytosol] + Phosphatidylglycerophosphate (dihexadec-9-enoyl, n-C16:1) [cytosol] -> ADP [cytosol] + H+ [cytosol] + Phosphatidylglycerophosphate (dihexadec-9-enoyl, n-C16:1) [periplasm] + Phosphate [cytosol]. phosphatidylglycerophosphate transport via ABC system (n-C16:1, periplasm), encoded by EcE24377A_1012.
- ATP [cytosol] + H2O [cytosol] + Phosphatidylglycerophosphate (dioctadecanoyl, n-C18:0) [cytosol] -> ADP [cytosol] + H+ [cytosol] + Phosphatidylglycerophosphate (dioctadecanoyl, n-C18:0) [periplasm] + Phosphate [cytosol]. phosphatidylglycerophosphate transport via ABC system (n-C18:0, periplasm), encoded by EcE24377A_1012.
- ATP [cytosol] + H2O [cytosol] + Phosphatidylglycerophosphate (dioctadec-11-enoyl, n-C18:1) [cytosol] -> ADP [cytosol] + H+ [cytosol] + Phosphatidylglycerophosphate (dioctadec-11-enoyl, n-C18:1) [periplasm] + Phosphate [cytosol]. phosphatidylglycerophosphate transport via ABC system (n-C18:1, periplasm), encoded by EcE24377A_1012.
- ATP [cytosol] + H2O [cytosol] + Protoheme [cytosol] -> ADP [cytosol] + H+ [cytosol] + Protoheme [periplasm] + Phosphate [cytosol]. protoheme transport via ABC system (periplasm) (EC 3.6.3.41), encoded by EcE24377A_2500 and EcE24377A_2499 and EcE24377A_2498 and EcE24377A_2497 and EcE24377A_2496.
- H+ [periplasm] + L-Phenylalanine [periplasm] <-> H+ [cytosol] + L-Phenylalanine [cytosol]. L-phenylalanine reversible transport via proton symport (periplasm), encoded by EcE24377A_1653 or EcE24377A_0114 or EcE24377A_0594.
- Sodium [periplasm] + (R)-Pantothenate [periplasm] -> Sodium [cytosol] + (R)-Pantothenate [cytosol]. Pantothenate sodium symporter (periplasm), encoded by EcE24377A_3742.
- Propanal [cytosol] <-> Propanal [periplasm]. propanal transport via channel (periplasm), no gene assigned.
- Sodium [periplasm] + Propionate (n-C3:0) [periplasm] -> Sodium [cytosol] + Propionate (n-C3:0) [cytosol]. Na+/Propionate symporter (periplasm), encoded by EcE24377A_1135.
- H+ [periplasm] + Phenylpropanoate [periplasm] <-> H+ [cytosol] + Phenylpropanoate [cytosol]. 3-phenylpropionate transport via proton symport, reversible (periplasm), encoded by EcE24377A_2820.
- ATP [cytosol] + H2O [cytosol] + L-Prolinylglycine [periplasm] -> ADP [cytosol] + H+ [cytosol] + Phosphate [cytosol] + L-Prolinylglycine [cytosol]. L-Prolinylglycine (Pro-Gly) transport via ABC system (periplasm), encoded by EcE24377A_4037 and EcE24377A_4035 and EcE24377A_4034 and EcE24377A_4033 and EcE24377A_4032.
- ATP [cytosol] + H2O [cytosol] + L-Proline [periplasm] -> ADP [cytosol] + H+ [cytosol] + Phosphate [cytosol] + L-Proline [cytosol]. L-proline transport via ABC system (periplasm), encoded by EcE24377A_2958 and EcE24377A_2959 and EcE24377A_2960.
- H+ [periplasm] + L-Proline [periplasm] <-> H+ [cytosol] + L-Proline [cytosol]. L-proline reversible transport via proton symport (periplasm), encoded by EcE24377A_4665.
- Sodium [periplasm] + L-Proline [periplasm] -> Sodium [cytosol] + L-Proline [cytosol]. Na+/Proline-L symporter (periplasm), encoded by EcE24377A_1135.
- H+ [periplasm] + psicoselysine [periplasm] -> H+ [cytosol] + psicoselysine [cytosol]. psicoselysine transport via proton symport (periplasm), encoded by EcE24377A_3840.
- ATP [cytosol] + H2O [cytosol] + Putrescine [periplasm] -> ADP [cytosol] + H+ [cytosol] + Phosphate [cytosol] + Putrescine [cytosol]. putrescine transport via ABC system (periplasm) (EC 3.6.3.31), encoded by (EcE24377A_0926 and EcE24377A_0927 and EcE24377A_0928 and EcE24377A_0929) or (EcE24377A_1289 and EcE24377A_1288 and EcE24377A_1247 and EcE24377A_1246) or (EcE24377A_1619 and EcE24377A_1620 and EcE24377A_1621 and EcE24377A_1622).
- Ornithine [cytosol] + Putrescine [periplasm] <-> Ornithine [periplasm] + Putrescine [cytosol]. putrescine/ornithine antiporter (periplasm), encoded by EcE24377A_0717.
- L-Arginine [periplasm] + Ornithine [cytosol] <-> L-Arginine [cytosol] + Ornithine [periplasm]. arginine/ornithine antiporter (periplasm), encoded by EcE24377A_1813.
- Agmatine [cytosol] + L-Arginine [periplasm] <-> Agmatine [periplasm] + L-Arginine [cytosol]. Arginine/agmatine antiport (periplasm), encoded by EcE24377A_4669.
- L-Arginine [cytosol] + H+ [periplasm] -> L-Arginine [periplasm] + H+ [cytosol]. L-arginine transport out via proton antiport (cytoplasm to periplasm), encoded by EcE24377A_3250.
- L-Arginine [periplasm] + ATP [cytosol] + H2O [cytosol] -> ADP [cytosol] + L-Arginine [cytosol] + H+ [cytosol] + Phosphate [cytosol]. L-arginine transport via ABC system (periplasm) (EC 3.6.3.21), encoded by (EcE24377A_2604 and EcE24377A_2601 and EcE24377A_2600 and EcE24377A_2602) or (EcE24377A_0936 and EcE24377A_0932 and EcE24377A_0934 and EcE24377A_0937 and EcE24377A_0935).
- ATP [cytosol] + H2O [cytosol] + Ornithine [periplasm] -> ADP [cytosol] + H+ [cytosol] + Ornithine [cytosol] + Phosphate [cytosol]. ornithine transport via ABC system (periplasm) (EC 3.6.3.21), encoded by EcE24377A_2604 and EcE24377A_2601 and EcE24377A_2600 and EcE24377A_2602.
- H+ [periplasm] + Putrescine [periplasm] -> H+ [cytosol] + Putrescine [cytosol]. putrescine transport in via proton symport, encoded by EcE24377A_1505 or EcE24377A_0717.
- Pyridoxamine [periplasm] -> Pyridoxamine [cytosol]. pyridoxamine import, no gene assigned.
- Pyridoxine [periplasm] -> Pyridoxine [cytosol]. pyridoxine import, no gene assigned.
- Pyridoxal [periplasm] -> Pyridoxal [cytosol]. pyridoxal import, no gene assigned.
- Quinate [periplasm] <-> Quinate [cytosol]. Quinate transport (periplasm), no gene assigned.
- ATP [cytosol] + H2O [cytosol] + D-Ribose [periplasm] -> ADP [cytosol] + H+ [cytosol] + Phosphate [cytosol] + D-Ribose [cytosol]. D-ribose transport via ABC system (periplasm) (EC 3.6.3.17), encoded by (EcE24377A_4800 and EcE24377A_4797 and EcE24377A_4798 and EcE24377A_4799) or (EcE24377A_4265 and EcE24377A_4267 and EcE24377A_4266 and EcE24377A_4264).
- H+ [periplasm] + L-Rhamnose [periplasm] -> H+ [cytosol] + L-Rhamnose [cytosol]. L-rhamnose transport via proton symport (periplasm), encoded by EcE24377A_4438.
- Phosphoenolpyruvate [cytosol] + D-Sorbitol [periplasm] -> Pyruvate [cytosol] + D-Sorbitol 6-phosphate [cytosol]. D-sorbitol transport via PEP:Pyr PTS (periplasm), encoded by EcE24377A_2702 and EcE24377A_2703 and EcE24377A_2986 and EcE24377A_2988 and EcE24377A_2987.
- H+ [periplasm] + L-Serine [periplasm] <-> H+ [cytosol] + L-Serine [cytosol]. L-serine reversible transport via proton symport (periplasm), encoded by EcE24377A_3101 or EcE24377A_3590.
- Sodium [periplasm] + L-Serine [periplasm] -> Sodium [cytosol] + L-Serine [cytosol]. L-serine via sodium symport (periplasm), encoded by EcE24377A_3557.
- H+ [periplasm] + Shikimate [periplasm] -> H+ [cytosol] + Shikimate [cytosol]. shikimate transport in via proton symport (periplasm), encoded by EcE24377A_2263.
- Phosphoenolpyruvate [cytosol] + Sucrose [periplasm] -> Pyruvate [cytosol] + Sucrose 6-phosphate [cytosol]. sucrose transport via PEP:Pyr  (periplasm), encoded by EcE24377A_2704 and EcE24377A_2715 and EcE24377A_2702 and EcE24377A_2703.
- ATP [cytosol] + H2O [cytosol] + sulfoacetate [periplasm] -> ADP [cytosol] + H+ [cytosol] + Phosphate [cytosol] + sulfoacetate [cytosol]. sulfoacetate transport via ABC system (periplasm), encoded by EcE24377A_1051 and EcE24377A_1035 and EcE24377A_1036.
- protein disulfide isomerase II (oxidized) [periplasm] + fused thiol:disulfide interchange protein (reduced) [cytosol] -> protein disulfide isomerase II (reduced) [periplasm] + fused thiol:disulfide interchange protein (oxidized) [cytosol]. thiol:disulfide reductase (DsbC), encoded by EcE24377A_3219 and EcE24377A_4691.
- fused thiol:disulfide interchange protein (reduced) [cytosol] + periplasmic disulfide isomerase/thiol-disulphide oxidase (oxidized) [periplasm] -> fused thiol:disulfide interchange protein (oxidized) [cytosol] + periplasmic disulfide isomerase/thiol-disulphide oxidase (reduced) [periplasm]. thiol:disulfide reductase (DsbG), encoded by EcE24377A_4691 and EcE24377A_0625.
- H+ [periplasm] + Thymidine [periplasm] -> H+ [cytosol] + Thymidine [cytosol]. thymidine transport in via proton symport (periplasm), encoded by EcE24377A_2683 or EcE24377A_3310.
- ATP [cytosol] + H2O [cytosol] + Thiamin [periplasm] -> ADP [cytosol] + H+ [cytosol] + Phosphate [cytosol] + Thiamin [cytosol]. thiamine transport via ABC system (periplasm), encoded by EcE24377A_0070 and EcE24377A_0069 and EcE24377A_0068.
- H+ [periplasm] + Thymine [cytosol] -> H+ [cytosol] + Thymine [periplasm]. thymine transport out via proton antiport (periplasm), no gene assigned.
- Phosphoenolpyruvate [cytosol] + Trehalose [periplasm] -> Pyruvate [cytosol] + alpha,alpha'-Trehalose 6-phosphate [cytosol]. trehalose transport via PEP:Pyr PTS (periplasm) (EC 2.7.1.69), encoded by EcE24377A_2704 and EcE24377A_2702 and EcE24377A_2703 and EcE24377A_4812.
- H+ [periplasm] + L-Tryptophan [periplasm] <-> H+ [cytosol] + L-Tryptophan [cytosol]. L-tryptophan reversible transport via proton symport (periplasm), encoded by EcE24377A_3643 or EcE24377A_4218 or EcE24377A_1653 or EcE24377A_0114.
- H+ [periplasm] + L-Tyrosine [periplasm] <-> H+ [cytosol] + L-Tyrosine [cytosol]. L-tyrosine reversible transport via proton symport (periplasm), encoded by EcE24377A_1653 or EcE24377A_2140 or EcE24377A_0114 or EcE24377A_0594.
- H+ [periplasm] + Uracil [periplasm] -> H+ [cytosol] + Uracil [cytosol]. uracil transport in via proton symport (periplasm), encoded by EcE24377A_2780.
- Urea [periplasm] <-> Urea [cytosol]. Urea transport via facilitate diffusion (periplasm), encoded by EcE24377A_4461.
- H+ [periplasm] + Uridine [periplasm] -> H+ [cytosol] + Uridine [cytosol]. uridine transport in via proton symport (periplasm), encoded by EcE24377A_2683 or EcE24377A_3310.
- ATP [cytosol] + H2O [cytosol] + L-Valine [periplasm] -> ADP [cytosol] + H+ [cytosol] + Phosphate [cytosol] + L-Valine [cytosol]. L-valine transport via ABC system (periplasm), encoded by EcE24377A_3933 and EcE24377A_3934 and EcE24377A_3936 and EcE24377A_3942 and EcE24377A_3935.
- H+ [periplasm] + L-Valine [periplasm] <-> H+ [cytosol] + L-Valine [cytosol]. L-valine reversible transport via proton symport (periplasm), encoded by EcE24377A_0431 or (EcE24377A_2966 and EcE24377A_2965).
- H+ [periplasm] + Xanthine [periplasm] -> H+ [cytosol] + Xanthine [cytosol]. xanthine transport in via proton symport (periplasm), encoded by EcE24377A_4158 or EcE24377A_3208.
- Xanthine [periplasm] <-> Xanthine [cytosol]. xanthine reversible transport (periplasm), no gene assigned.
- H+ [periplasm] + L-Xylulose [periplasm] -> H+ [cytosol] + L-Xylulose [cytosol]. L-xylulose transport in via proton symport (periplasm), encoded by EcE24377A_4074 and EcE24377A_4075 and EcE24377A_4076.
- ATP [cytosol] + H2O [cytosol] + D-Xylose [periplasm] -> ADP [cytosol] + H+ [cytosol] + Phosphate [cytosol] + D-Xylose [cytosol]. D-xylose transport via ABC system (periplasm), encoded by EcE24377A_4062 and EcE24377A_4063 and EcE24377A_4064.
- H+ [periplasm] + D-Xylose [periplasm] -> H+ [cytosol] + D-Xylose [cytosol]. D-xylose transport in via proton symport (periplasm), encoded by EcE24377A_4582.
- H+ [periplasm] + Hexanoate (n-C6:0) [periplasm] <-> H+ [cytosol] + Hexanoate (n-C6:0) [cytosol]. hexanoate transport via proton symport, reversible (periplasm), no gene assigned.
- L-tartrate [periplasm] <-> L-tartrate [cytosol]. Tartrate facilitated transport periplasm, no gene assigned.
- Succinate [cytosol] + L-tartrate [periplasm] <-> Succinate [periplasm] + L-tartrate [cytosol]. Tartrate/succinate antiporter (periplasm), encoded by EcE24377A_3527.
- 2 H+ [periplasm] + Succinate [periplasm] -> 2 H+ [cytosol] + Succinate [cytosol]. succinate transport via proton symport (2 H) (periplasm), encoded by EcE24377A_4016.
- Citrate [periplasm] + Succinate [cytosol] -> Citrate [cytosol] + Succinate [periplasm]. Citrate transport via succinate antiport (periplasm), encoded by EcE24377A_0634.
- Citrate [cytosol] + H+ [periplasm] -> Citrate [periplasm] + H+ [cytosol]. citrate transport out via proton antiport (periplasm), no gene assigned.
- 3 H+ [periplasm] + Succinate [periplasm] -> 3 H+ [cytosol] + Succinate [cytosol]. Succintate transport via proton symport (3 H) (periplasm), encoded by EcE24377A_4693.
- L-Aspartate [periplasm] + Succinate [cytosol] -> L-Aspartate [cytosol] + Succinate [periplasm]. succinate:aspartate antiporter (periplasm), encoded by EcE24377A_4693 or EcE24377A_0644. Closed in the default model.
- H+ [periplasm] + Succinate [cytosol] -> H+ [cytosol] + Succinate [periplasm]. succinate transport out via proton antiport (periplasm), no gene assigned.
- Fumarate [periplasm] + Succinate [cytosol] -> Fumarate [cytosol] + Succinate [periplasm]. succinate:fumarate antiporter (periplasm), encoded by EcE24377A_0644 or EcE24377A_4693. Closed in the default model.
- L-Malate [periplasm] + Succinate [cytosol] -> L-Malate [cytosol] + Succinate [periplasm]. succinate:malate antiporter (periplasm), encoded by EcE24377A_4693 or EcE24377A_0644. Closed in the default model.
- H+ [periplasm] + L-Malate [cytosol] -> H+ [cytosol] + L-Malate [periplasm]. L-malate transport out via proton antiport (periplasm), no gene assigned.
- 2 H+ [periplasm] + L-Malate [periplasm] -> 2 H+ [cytosol] + L-Malate [cytosol]. Malate transport via proton symport (2 H) (periplasm), encoded by EcE24377A_4016.
- 3 H+ [periplasm] + L-Malate [periplasm] -> 3 H+ [cytosol] + L-Malate [cytosol]. Malate transport via proton symport (3 H) (periplasm), encoded by EcE24377A_4693.
- Aminoimidazole-riboside [periplasm] <-> Aminoimidazole-riboside [cytosol]. Aminoimidazole riboside facilitated transport periplasm, no gene assigned.
- ATP [cytosol] + L-Cystine [periplasm] + H2O [cytosol] -> ADP [cytosol] + L-Cystine [cytosol] + H+ [cytosol] + Phosphate [cytosol]. L cystine uptake via ABC system periplasm (EC 3.6.3.21), no gene assigned.
- 4-Hydroxy-L-threonine [periplasm] + H+ [periplasm] <-> 4-Hydroxy-L-threonine [cytosol] + H+ [cytosol]. 4-hydroxy-L-threonine transport, encoded by EcE24377A_3590.
- 1-deoxy-D-xylulose [periplasm] + H+ [periplasm] -> 1-deoxy-D-xylulose [cytosol] + H+ [cytosol]. 1-deoxy-d-xyluose transport, no gene assigned.
- 2 H+ [periplasm] + Oxaloacetate [periplasm] -> 2 H+ [cytosol] + Oxaloacetate [cytosol]. Oxaloacetate transport via proton symport 2 H  periplasm, encoded by EcE24377A_4016.
- 4-Hydroxyphenylacetate [periplasm] + H+ [periplasm] -> 4-Hydroxyphenylacetate [cytosol] + H+ [cytosol]. 4 hydroxyphenylacetate transport in via proton symport periplasm, encoded by EcE24377A_4501.
- H+ [periplasm] + S-Methyl-L-methionine [periplasm] -> H+ [cytosol] + S-Methyl-L-methionine [cytosol]. S-methylmethionine permease (periplasm), no gene assigned.
- Butyrate (n-C4:0) [periplasm] + H+ [periplasm] <-> Butyrate (n-C4:0) [cytosol] + H+ [cytosol]. Butyrate transport via proton symport; reversible (periplasm), no gene assigned.
- 5-Dehydro-D-gluconate [periplasm] + H+ [periplasm] <-> 5-Dehydro-D-gluconate [cytosol] + H+ [cytosol]. 5-Dehydro-D-gluconate transport via proton symport; reversible (periplasm), no gene assigned.
- H+ [periplasm] + L-Idonate [periplasm] <-> H+ [cytosol] + L-Idonate [cytosol]. L-idonate transport via proton symport; reversible (periplasm) (EC 3.6.3), no gene assigned.
- D-Allose [periplasm] + ATP [cytosol] + H2O [cytosol] -> ADP [cytosol] + D-Allose [cytosol] + H+ [cytosol] + Phosphate [cytosol]. D-allose transport via ABC system (periplasm), no gene assigned.
- H+ [periplasm] + Xanthosine [periplasm] <-> H+ [cytosol] + Xanthosine [cytosol]. Xanthosine transport via proton symport (periplasm), no gene assigned.
- Acetoacetate [periplasm] + H+ [periplasm] <-> Acetoacetate [cytosol] + H+ [cytosol]. acetoacetate transport via proton symport  (periplasm), no gene assigned.
- Cellobiose [periplasm] + Phosphoenolpyruvate [cytosol] -> Cellobiose 6 phosphate [cytosol] + Pyruvate [cytosol]. cellobiose transport via PEPPyr periplasm, encoded by EcE24377A_1737 and EcE24377A_1738 and EcE24377A_1739.
- Phosphoenolpyruvate [cytosol] + Salicin [periplasm] -> Pyruvate [cytosol] + Salicin 6 phosphate [cytosol]. Salicin transport via PEPPyr periplasm, encoded by EcE24377A_1737 and EcE24377A_1738 and EcE24377A_1739.
- N-Acetyl-D-galactosamine [periplasm] + Phosphoenolpyruvate [cytosol] -> N Acetyl D galactosamine 6 phosphate [cytosol] + Pyruvate [cytosol]. N-Acetyl-D-galactosamine transport via PEP:Pyr PTS  (periplasm), encoded by EcE24377A_3613 and EcE24377A_3614 and EcE24377A_3615 and EcE24377A_3616 and EcE24377A_3617.
- (R)-3-Hydroxybutanoate [periplasm] + H+ [periplasm] -> (R)-3-Hydroxybutanoate [cytosol] + H+ [cytosol]. transport of (r)-3-hydroxybutanoate [extraorganism-cytosol](passive), encoded by EcE24377A_1666.
- L-Arabinose [periplasm] + ATP [cytosol] + H2O [cytosol] -> ADP [cytosol] + L-Arabinose [cytosol] + H+ [cytosol] + Phosphate [cytosol]. L-arabinose transport via ABC system (periplasm) (EC 3.6.3.17), encoded by EcE24377A_2132 and EcE24377A_2131 and EcE24377A_2130.
- L-Arabinose [periplasm] + H+ [periplasm] <-> L-Arabinose [cytosol] + H+ [cytosol]. L-arabinose transport via proton symport (periplasm), encoded by EcE24377A_3162.
- L-Arabinose [cytosol] + H+ [periplasm] -> L-Arabinose [periplasm] + H+ [cytosol]. L-arabinose transport via proton antiport (periplasm), encoded by EcE24377A_1730.
- 1,5-Diaminopentane [cytosol] + H+ [periplasm] + L-Lysine [periplasm] -> 1,5-Diaminopentane [periplasm] + H+ [cytosol] + L-Lysine [cytosol]. Lysine/Cadaverine antiporter (periplasm), encoded by EcE24377A_4687.
- H+ [periplasm] + L-Lysine [cytosol] -> H+ [cytosol] + L-Lysine [periplasm]. L-lysine transport out via proton antiport (cytoplasm to periplasm), encoded by EcE24377A_3250.
- ATP [cytosol] + H2O [cytosol] + L-Lysine [periplasm] -> ADP [cytosol] + H+ [cytosol] + L-Lysine [cytosol] + Phosphate [cytosol]. L-lysine transport via ABC system (periplasm) (EC 3.6.3.21), encoded by EcE24377A_2604 and EcE24377A_2601 and EcE24377A_2600 and EcE24377A_2602.
- H+ [periplasm] + L-Lysine [periplasm] -> H+ [cytosol] + L-Lysine [cytosol]. L-lysine transport in via proton symport (periplasm), encoded by EcE24377A_2453.
- ATP [cytosol] + D-Carnitine [periplasm] + H2O [cytosol] -> ADP [cytosol] + D-Carnitine [cytosol] + H+ [cytosol] + Phosphate [cytosol]. D-carnitine transport via ABC system (periplasm), encoded by EcE24377A_2958 and EcE24377A_2959 and EcE24377A_2960.
- D-Carnitine [periplasm] + H+ [periplasm] <-> D-Carnitine [cytosol] + H+ [cytosol]. D-carnitine outward transport (H+ antiport), encoded by EcE24377A_4665.
- D-Carnitine [cytosol] + L-Carnitine [periplasm] -> D-Carnitine [periplasm] + L-Carnitine [cytosol]. L-carnitine/D-carnitine antiporter (periplasm), encoded by EcE24377A_0042.
- ATP [cytosol] + L-Cysteine [cytosol] + H2O [cytosol] -> ADP [cytosol] + L-Cysteine [periplasm] + H+ [cytosol] + Phosphate [cytosol]. L-cysteine export via ABC system (cytoplasm to periplasm) (EC 3.6.3.21), encoded by EcE24377A_0959 and EcE24377A_0960.
- ATP [cytosol] + L-Cysteine [periplasm] + H2O [cytosol] -> ADP [cytosol] + L-Cysteine [cytosol] + H+ [cytosol] + Phosphate [cytosol]. L-cysteine uptake via ABC system (periplasm) (EC 3.6.3.21), no gene assigned.
- L-Cysteine [cytosol] -> L-Cysteine [periplasm]. L-cysteine export via facilitated transport, encoded by EcE24377A_2865 or EcE24377A_1741.
- Formate [periplasm] + H+ [periplasm] -> Formate [cytosol] + H+ [cytosol]. formate transport via proton symport (uptake only, periplasm), encoded by EcE24377A_1001 or EcE24377A_2774.
- Formate [cytosol] -> Formate [periplasm]. formate transport via diffusion (cytoplasm to periplasm), encoded by EcE24377A_1001 or EcE24377A_2774.
- ATP [cytosol] + Reduced glutathione [cytosol] + H2O [cytosol] -> ADP [cytosol] + Reduced glutathione [periplasm] + H+ [cytosol] + Phosphate [cytosol]. glutathione export via ABC system (cytoplasm to periplasm), encoded by EcE24377A_0959 and EcE24377A_0960.
- ATP [cytosol] + Reduced glutathione [periplasm] + H2O [cytosol] -> ADP [cytosol] + Reduced glutathione [cytosol] + H+ [cytosol] + Phosphate [cytosol]. Reduced glutathione via ABC system (periplasm), encoded by EcE24377A_0900 and EcE24377A_0901 and EcE24377A_0902 and EcE24377A_0903.
- H+ [periplasm] + Indole [periplasm] <-> H+ [cytosol] + Indole [cytosol]. Indole transport via proton symport, reversible (periplasm), encoded by EcE24377A_3643.
- H+ [cytosol] + Indole [cytosol] -> H+ [periplasm] + Indole [periplasm]. Indole transport via proton symport; irreversible (periplasm), encoded by EcE24377A_0497.
- H+ [periplasm] + Lactose [cytosol] -> H+ [cytosol] + Lactose [periplasm]. Lactose transport via proton aniport (periplasm), encoded by EcE24377A_2468 or EcE24377A_0073 or EcE24377A_1730.
- H+ [periplasm] + Lactose [periplasm] <-> H+ [cytosol] + Lactose [cytosol]. Lactose transport via proton symport (periplasm), encoded by EcE24377A_0367.
- H+ [periplasm] + Melibiose [periplasm] -> H+ [cytosol] + Melibiose [cytosol]. melibiose transport in via symport (periplasm), encoded by EcE24377A_4674.
- H+ [periplasm] + Melibiose [cytosol] -> H+ [cytosol] + Melibiose [periplasm]. melibiose transport in via antiport (periplasm), encoded by EcE24377A_1730.
- ATP [cytosol] + H2O [cytosol] + Spermidine [periplasm] -> ADP [cytosol] + H+ [cytosol] + Phosphate [cytosol] + Spermidine [cytosol]. spermidine transport via ABC system (periplasm) (EC 3.6.3.31), encoded by (EcE24377A_1289 and EcE24377A_1288 and EcE24377A_1247 and EcE24377A_1246) or (EcE24377A_1619 and EcE24377A_1620 and EcE24377A_1621 and EcE24377A_1622).
- H+ [periplasm] + Spermidine [cytosol] -> H+ [cytosol] + Spermidine [periplasm]. spermidine transport out via proton antiport (periplasm), encoded by EcE24377A_1806 and EcE24377A_1807.
- ATP [cytosol] + H2O [cytosol] + L-Threonine [periplasm] -> ADP [cytosol] + H+ [cytosol] + Phosphate [cytosol] + L-Threonine [cytosol]. L-threonine transport via ABC system (periplasm), encoded by EcE24377A_3933 and EcE24377A_3934 and EcE24377A_3936 and EcE24377A_3942 and EcE24377A_3935.
- H+ [periplasm] + L-Threonine [cytosol] -> H+ [cytosol] + L-Threonine [periplasm]. L-threonine efflux transport via proton antiport (periplasm), encoded by EcE24377A_0883 or EcE24377A_4344.
- H+ [periplasm] + L-Threonine [periplasm] <-> H+ [cytosol] + L-Threonine [cytosol]. L-threonine reversible transport via proton symport (periplasm), encoded by EcE24377A_3590.
- Sodium [periplasm] + L-Threonine [periplasm] -> Sodium [cytosol] + L-Threonine [cytosol]. L-threonine  via sodium symport (periplasm), encoded by EcE24377A_3557.
- D-Arabinose [cytosol] + H+ [periplasm] -> D-Arabinose [periplasm] + H+ [cytosol]. D-arabinose transport via proton antiport (periplasm), encoded by EcE24377A_1730.
- D-Arabinose [periplasm] + H+ [periplasm] <-> D-Arabinose [cytosol] + H+ [cytosol]. D-arabinose transport via proton symport (periplasm), encoded by EcE24377A_3162.
- D-Arabinose [periplasm] + ATP [cytosol] + H2O [cytosol] -> ADP [cytosol] + D-Arabinose [cytosol] + H+ [cytosol] + Phosphate [cytosol]. D-arabinose transport via ABC system (periplasm), encoded by EcE24377A_2132 and EcE24377A_2131 and EcE24377A_2130.

Subsystem: Transport, Inner Membrane